525283.9 (emmamglass/PATHGENN), a genome-scale metabolic model of Fusobacterium nucleatum subsp. nucleatum ATCC 23726: subsystems with one or two reactions
The model file names no subsystems; reactions are grouped by the subsystem or pathway that their identifiers have in BiGG, VMH, KEGG or MetaCyc, so a group may be only a fragment of its pathway.
Identifiers like rer:RER_54220 are KEGG genes, often of other species, which seem to stand in for this genome's matching genes.

1. 4-Methylmuconolactone lyase (decyclizing), EC 5.5.1.1, 5.5.1.7
   4-Methylmuconolactone → H+ + 3-Methyl-cis,cis-muconate  (cytosol)
   Genes: rer:RER_54220
2. muconate cycloisomerase, EC 5.5.1.1
   3-Methyl-cis,cis-muconate + H+ ⇌ 3-Methylmuconolactone  (cytosol)
   Genes: rer:RER_54220
Subsystem: Toluene degradation

1. 4-fluoromuconolactone lyase (decyclizing), EC 5.5.1.1
   4-Fluoromuconolactone → 3-Fluoro-cis,cis-muconate + H+  (cytosol)
   Genes: rer:RER_54220
Subsystem: Fluorobenzoate degradation

1. rxn03691, EC 5.5.1.1
   3-Chloro-cis,cis-muconate + H+ ⇌ Protoanemonin + CO2 + Cl-  (cytosol)
   Genes: rer:RER_54220
Subsystem: Chlorocyclohexane and chlorobenzene degradation

1. 1-deoxy-1-imino-D-erythrose 4-phosphate synthase, EC 2.2.1.1
   ribose-5-phosphate + Aminofructose 6-phosphate ⇌ Iminoerythrose 4-phosphate + Sedoheptulose7-phosphate  (cytosol)
   Genes: fnu:FN0294 or fnu:FN0295
Subsystem: Biosynthesis of ansamycins

1. Transketolase, Putative, EC 2.2.1.1
   D-fructose-6-phosphate + Glyceraldehyde3-phosphate ⇌ D-Erythrose4-phosphate + D-Xylulose5-phosphate  (cytosol)
   Genes: fnu:FN0294 or fnu:FN0295
2. Sedoheptulose 1,7-Bisphosphate D-Glyceraldehyde-3-Phosphate-Lyase, EC 4.1.2.-, 4.1.2.13
   Glycerone-phosphate + D-Erythrose4-phosphate ⇌ Sedoheptulose 1,7-bisphosphate  (cytosol)
   Genes: fnu:FN0322
Subsystem: Carbon fixation in photosynthetic organisms

1. rxn07573, EC 1.1.1.-
   3-Oxostearoyl-CoA + NADPH + H+ ⇌ 3-Hydroxystearoyl-CoA + NADP  (cytosol)
   Genes: fnu:FN0494 or asac:ATHSA_1478 or pgm:PGRAT_01330
Subsystem: Biosynthesis of unsaturated fatty acids

1. L-Tyrosine Phenol-Lyase (Deaminating; Pyruvate-Forming), EC 4.1.99.2
   L-Tyrosine + H2O → Phenol + NH3 + Pyruvate  (cytosol)
   Genes: fnu:FN1988
2. Gentisate:oxygen 1,2-oxidoreductase (decyclizing), EC 1.13.11.4
   Gentisate + O2 → Maleylpyruvate + H+  (cytosol)
   Genes: psin:CAK95_15960
Subsystem: Tyrosine metabolism

1. Acetyl-Coa C-Acyltransferase, Putative / 3-Ketoacyl-Coa Thiolase, Putative, EC 2.3.1.16, 2.3.1.9
   Butyryl-CoA + Acetyl-CoA ⇌ 3-Oxohexanoyl-CoA + CoA  (cytosol)
   Genes: fnu:FN0495
Subsystem: Fatty acid elongation

1. N-cyclohexylformamide hydro-lyase, EC 4.2.1.103
   N-Cyclohexylformamide + H+ ⇌ Cyclohexyl isocyanide + H2O  (cytosol)
   Genes: mey:TM49_15320 or lpak:GDS87_02230
Subsystem: Caprolactam degradation

1. FMNH2:NAD+ oxidoreductase, EC 1.5.1.-, 1.5.1.29, 1.5.1.39
   FMNH2 + NAD ⇌ FMN + NADH + H+  (cytosol)
   Genes: mpi:Mpet_2012 or dho:Dia5BBH33_16730
2. FMN reductase, EC 1.5.1.-, 1.5.1.29, 1.5.1.38
   NADPH + FMN + H+ ⇌ NADP + FMNH2  (cytosol)
   Genes: mpi:Mpet_2012 or dho:Dia5BBH33_16730
Subsystem: Butirosin and neomycin biosynthesis

1. Sulfatide sulfohydrolase, EC 3.1.6.1, 3.1.6.8
   Sulfatide + H2O ⇌ Sulfate + Cerebroside + H+  (cytosol)
   Genes: vir:X953_15095
2. UDPglucose:N-acylsphingosine D-glucosyltransferase, EC 2.4.1.80
   Ceramide + UDP-glucose ⇌ Glucocerebroside + UDP  (cytosol)
   Genes: fnu:FN1845
Subsystem: Sphingolipid metabolism

1. Estrone 3-sulfate sulfohydrolase, EC 3.1.6.1, 3.1.6.2
   Estrone 3-sulfate + H2O → Estrone + Sulfate + H+  (cytosol)
   Genes: vir:X953_15095
Subsystem: Steroid hormone biosynthesis

1. ALAR, EC 5.1.1.1
   L-Alanine ⇌ D-Alanine  (cytosol)
   Genes: fnu:FN0406 or fnu:FN0491
2. ALAALAr, EC 6.3.2.4
   ATP + 2 D-Alanine → ADP + Phosphate + H+ + Ala-Ala  (cytosol)
   Genes: fnu:FN1454
Subsystem: D-Alanine metabolism

1. Acrylamidase, EC 3.5.1.4
   Acrylamide + H2O → Acrylate + NH3  (cytosol)
   Genes: lagg:B0E33_10030 or vei:Veis_0353
2. rxn03799, EC 2.8.3.12
   Acetyl-CoA + Acrylate ⇌ Acetate + Acrylyl-CoA  (cytosol)
   Genes: fnu:FN0203 or fnu:FN0202
Subsystem: Styrene degradation

1. O3-Acetyl-L-serine acetate-lyase (adding hydrogen sulfide), EC 2.5.1.47
   O-Acetyl-L-serine + Selenide ⇌ Selenocysteine + Acetate  (cytosol)
   Genes: fnu:FN1220 or fnu:FN1055
Subsystem: superpathway of seleno-compound metabolism

1. Phosphoenolpyruvate:glycerone phosphotransferase, EC 2.7.1.121
   Glycerone + Phosphoenolpyruvate → Glycerone-phosphate + Pyruvate  (cytosol)
   Genes: serm:CLM71_17180 or fnt:HMPREF0405_01389 or fnu:FN1841 or cug:C1N91_08300 or aja:AJAP_06325 or fnu:FN1840
Subsystem: glycerol degradation V

1. Atp:3'-Dephospho-Coa 5-Triphosphoribosyltransferase, EC 2.4.2.52, 2.7.8.25
   ATP + Dephospho-CoA ⇌ 2'-(5''-triphosphoribosyl)-3'-dephospho-CoA + Adenine  (cytosol)
   Genes: cso:CLS_26930 or fnc:HMPREF0946_02022 or auh:AWM75_07060
Subsystem: citrate lyase activation

1. Perillyl-alcohol:NAD+ oxidoreductase, EC 1.1.1.144
   Perillyl alcohol + NAD ⇌ Perillaldehyde + NADH + H+  (cytosol)
   Genes: ag:AAC25032
2. Aldehyde:NAD+ oxidoreductase, EC 1.2.1.3
   Perillaldehyde + H2O + NAD ⇌ Perillic acid + NADH + 2 H+  (cytosol)
   Genes: fhw:RN87_05310
Subsystem: Limonene and pinene degradation

1. D-Glucuronolactone:NAD+ oxidoreductase, EC 1.2.1.3
   Glucurone + 2 H2O + NAD ⇌ D-Glucarate + NADH + 3 H+  (cytosol)
   Genes: fhw:RN87_05310
2. rxn07486, EC 2.7.1.69
   L-Ascorbate + Protein N-pros-phosphohistidine ⇌ L-Ascorbate 6-phosphate + Protein histidine  (cytosol)
   Genes: sga:GALLO_2114
Subsystem: Ascorbate and aldarate metabolism

1. Cmp-3-Deoxy-D-Manno-Oct-2-Ulosonate:(Kdo)2-Lipid Iva 3-Deoxy-D-Manno-Oct-2-Ulosonate Transferase [(2->8) Glycosidic Bond-Forming], EC 2.4.99.14
   CMP-KDO + kdo2-lipid iva ⇌ Kdo3-lipid IVA + CMP + H+  (cytosol)
   Genes: hor:Hore_18890 or hhl:Halha_2401 or goy:GLS_c20980 or aar:Acear_2170
Subsystem: Kdo transfer to lipid IVA III (Chlamydia)

1. 3-Hydroxy-9,10-Secoandrosta-1,3,5(10)-Triene-9,17-Dione,Fmnh2:Oxygen Oxidoreductase, EC 1.14.14.12
   3-HSA + O2 + FMNH2 → 3,4-Dihydroxy-9,10-secoandrosta-1,3,5(10)-triene-9,17-dione + H2O + FMN  (cytosol)
   Genes: scb:SCAB_14791
2. Cholesterol:Nad+ 3-Oxidoreductase, EC 1.1.1.145, 5.3.3.1
   Cholesterol + NAD ⇌ Cholestenone + NADH + H+  (cytosol)
   Genes: kbs:EPA93_33540
Subsystem: Steroid degradation

1. Glu-Trna(Gln):L-Glutamine Amido-Ligase(Adp-Forming), EC 6.3.5.7
   Glu-tRNA(Gln) + H2O + ATP + L-Glutamine ⇌ Gln-tRNA(Gln) + ADP + Phosphate + L-Glutamate + H+  (cytosol)
   Genes: fnu:FN0753 or ere:EUBREC_1168 or fnu:FN0754 or fnu:FN0755
2. Asp-tRNA(Asn):L-glutamine amido-ligase (ADP-forming), EC 6.3.5.6
   Asn-tRNA(Asn) + ADP + Phosphate + L-Glutamate + 2 H+ ⇌ Asp-tRNA(Asn) + H2O + ATP + L-Glutamine  (cytosol)
   Genes: fnu:FN0753 or ere:EUBREC_1168 or fnu:FN0754 or fnu:FN0755
Subsystem: Aminoacyl-tRNA biosynthesis

1. S-Adenosyl-L-Methionine:Caffeoyl-Coa 3-O-Methyltransferase, EC 2.1.1.104
   5-Hydroxyferuloyl-CoA + S-Adenosyl-L-methionine ⇌ Sinapoyl-CoA + S-Adenosyl-homocysteine + H+  (cytosol)
   Genes: fnu:FN0314
Subsystem: Phenylpropanoid biosynthesis

1. Glutathione: 15-HPETE oxidoreductase, EC 1.11.1.9
   15(S)-HPETE + 2 GSH → Oxidized glutathione + 15(S)-HETE + H2O  (cytosol)
   Genes: pce:PECL_1143
2. Glutathione: 5-HPETE oxidoreductase, EC 1.11.1.9
   5(S)-HPETE + 2 GSH → 5-HETE + H2O + Oxidized glutathione  (cytosol)
   Genes: pce:PECL_1143
Subsystem: Arachidonic acid metabolism

1. GDPmannose:dolichyl-phosphate O-beta-D-mannosyltransferase, EC 2.4.1.83
   GDP-mannose + Dolichyl phosphate + H+ ⇌ Dolichyl phosphate D-mannose + GDP  (cytosol)
   Genes: fnu:FN1094
Subsystem: N-Glycan biosynthesis

1. 3-Hydroxy-3-(4-Methylpent-3-En-1-Yl)Glutaryl-Coa Acetate-Lyase (7-Methyl-3-Oxooct-6-Enoyl-Coa-Forming), EC 4.1.3.26, 4.1.3.4
   3-Hydroxy-3-(4-methylpent-3-en-1-yl)glutaryl-CoA ⇌ 7-Methyl-3-oxo-6-octenoyl-CoA + Acetate  (cytosol)
   Genes: bprs:CK3_33760
Subsystem: Geraniol degradation

1. Hydroxymethylglutaryl Coenzyme A Lyase, EC 4.1.3.4
   HMG-CoA → Acetyl-CoA + Acetoacetate  (cytosol)
   Genes: bprs:CK3_33760
Subsystem: Synthesis and degradation of ketone bodies

1. D-Chiro-Inositol:Nad+ Oxidoreductase, EC 1.1.1.18, 1.1.1.369
   (+)-chiro-inositol + NAD ⇌ (2R,3R,4S,5S,6R)-2,3,4,5,6-pentahydroxycyclohexanone + NADH + H+  (cytosol)
   Genes: arf:AR1Y2_0317
2. 2,4,6/3,5-pentahydroxycyclohexanone 2-isomerase, EC 5.3.99.-, 5.3.99.11
   (2R,3R,4S,5S,6R)-2,3,4,5,6-pentahydroxycyclohexanone ⇌ 2-Inosose  (cytosol)
   Genes: bst:GYO_4375
Subsystem: Inositol phosphate metabolism

1. Dtdp-3-Amino-3,4,6-Trideoxy-D-Glucose:2-Oxoglutarate Aminotransferase, EC 2.6.1.-
   dTDP-3-oxo-4,6-dideoxy-D-glucose + L-Glutamate ⇌ dTDP-3-amino-3,4,6-trideoxy-D-glucose + 2-Oxoglutarate  (cytosol)
   Genes: sen:SACE_0734
Subsystem: Polyketide sugar unit biosynthesis

1. (5-Glutamyl)-peptide:amino-acid 5-glutamyltransferase, EC 2.3.2.2
   L-3-Cyanoalanine + L-Glutamate ⇌ gamma-Glutamyl-beta-cyanoalanine + H2O  (cytosol)
   Genes: fnu:FN0876 or fnu:FN0941
Subsystem: Cyanoamino acid metabolism

1. Adenylyl-Molybdopterin:Molybdate Molybdate Transferase (Amp-Forming), EC 2.10.1.1
   Molybdate + 5'-O-{[({[(5aR,8R,9aR)-2-amino-4-oxo-6-sulfanyl-7-sulfido-3,5,5a,8,9a,10-hexahydro-4H-pyrano[3,2-g]pteridin-8-yl]methoxy}phosphinato)oxy]phosphinato}adenosine + H+ ⇌ Mo-molybdopterin + H2O + AMP  (cytosol)
   Genes: aai:AARI_04680 or iva:Isova_2221
Subsystem: molybdenum cofactor biosynthesis

1. L-threo-3-Methylaspartate carboxy-aminomethylmutase, EC 5.4.99.1
   L-threo-3-Methylaspartate ⇌ L-Glutamate  (cytosol)
   Genes: fnu:FN1853 or fnu:FN1855
Subsystem: C5-Branched dibasic acid metabolism

1. Cephalosporin-C acetylhdrolase, EC 3.1.1.41
   Cephalosporin C + H2O ⇌ Deacetylcephalosporin C + Acetate + H+  (cytosol)
   Genes: bae:BATR1942_20230
Subsystem: Penicillin and cephalosporin biosynthesis

1. (S)-3-Hydroxybutanoyl-CoA:NADP+ oxidoreductase, EC 1.1.1.157, 1.1.1.36
   3-Hydroxybutanoyl-CoA + NADP ⇌ NADPH + H+ + Acetoacetyl-CoA  (cytosol)
   Genes: fnu:FN1019
Subsystem: acetyl-CoA fermentation to butanoate II

1. D-Arabinose-5-Phosphate Aldose-Ketose-Isomerase, EC 5.3.1.13
   D-Ribulose5-phosphate ⇌ D-Arabinose5-phosphate  (cytosol)
   Genes: fnu:FN0903
Subsystem: superpathway of (Kdo)2-lipid A biosynthesis

1. Trans-Rxn0-239.Cp
   Nitrite [extracellular] + Nitrate [extracellular] ⇌ Nitrate [cytosol] + Nitrite [cytosol]
Subsystem: nitrate reduction I (denitrification)

1. Reduced Flavodoxin:Dinitrogen Oxidoreductase (Atp-Hydrolysing), EC 1.19.6.1
   6 Reduced-flavodoxins + H2O + ATP + 7 H+ + N2 ⇌ 6 Oxidized-flavodoxins + ADP + Phosphate + 2 NH3  (cytosol)
Subsystem: nitrogen fixation II (flavodoxin)

1. RXN-9458.ce
   2 Fe2+ [extracellular] ⇌ 2 Fe2+ [cytosol]
Subsystem: iron reduction and absorption

1. 5-Methyltetrahydrofolate:Ferredoxin Oxidoreductase, EC 1.5.7.1
   2 Oxidized-ferredoxins + 5-Methyltetrahydrofolate ⇌ 2 Reduced-ferredoxins + 2 H+ + 5-10-Methylenetetrahydrofolate  (cytosol)
Subsystem: reductive acetyl coenzyme A pathway I (homoacetogenic bacteria)

1. Rxnqt-4383.R, EC 2.3.1.15
   Glycerol-3-phosphate + strcoa ⇌ CoA + 1-octadecanoyl-sn-glycerol 3-phosphate  (cytosol)
Subsystem: superpathway of phospholipid biosynthesis I (bacteria)

1. R09996
   2 NO ⇌ O2 + N2  (cytosol)
Subsystem: nitrite-dependent anaerobic methane oxidation

1. bifurcating [FeFe] hydrogenase, EC 1.12.1.4
   NAD + 2 H2 + 2 Oxidized-ferredoxins ⇌ NADH + 3 H+ + 2 Reduced-ferredoxins  (cytosol)
Subsystem: hydrogen production I

1. R125-RXN, EC 2.3.1.247
   Acetyl-CoA + (S)-5-Amino-3-oxohexanoate ⇌ Acetoacetate + 3-Aminobutanoyl-CoA  (cytosol)
Subsystem: L-lysine fermentation to acetate and butanoate

1. benzene-1,4-diol synthase, EC 3.5.4.-
   H2O + H+ + p-Aminophenol ⇌ NH3 + Quinol  (cytosol)
Subsystem: 4-aminophenol degradation

1. Ferredoxin-Nitrite Reductase, EC 1.7.7.1
   2 H2O + NH3 + 6 Oxidized-ferredoxins ⇌ 7 H+ + Nitrite + 6 Reduced-ferredoxins  (cytosol)
Subsystem: nitrate reduction II (assimilatory)

1. RXN0-723
   CTP + 2 H+ + Reduced-flavodoxins ⇌ H2O + dCTP + Oxidized-flavodoxins  (cytosol)
Subsystem: pyrimidine deoxyribonucleotides de novo biosynthesis II

1. rxn42091_c
   2 N5-formyl-N5-hydroxy-L-ornithine + 11 ATP + L-Glutamate + L-Lysine + L-Arginine + 2 L-Serine + L-Tyrosine + 2 L-Threonine + L-2,4-Diaminobutyrate ⇌ ferribactin + H2O + 11 PPi + 11 AMP + 22 H+  (cytosol)
2. RXN-11126
   2 N5-formyl-N5-hydroxy-L-ornithine + L-Glutamate + L-Lysine + L-Arginine + 2 L-Serine + L-Tyrosine + 2 L-Threonine + L-2,4-Diaminobutyrate ⇌ ferribactin + 12 H2O  (cytosol)
Subsystem: pyoverdine I biosynthesis

1. rxn45744_c
   (2S)-2,3-bis{[(3R,7R,11R)-3,7,11,15-tetramethylhexadecyl]oxy}propyl phosphate + 16 Oxidized-ferredoxins ⇌ 2,3-Bis-O-(geranylgeranyl)glycerol 1-phosphate + 16 H+ + 16 Reduced-ferredoxins  (cytosol)
2. rxn46348_c, EC 1.3.1.101
   8 NAD(P)+ + (2S)-2,3-bis{[(3R,7R,11R)-3,7,11,15-tetramethylhexadecyl]oxy}propyl phosphate ⇌ 8 H+ + 2,3-Bis-O-(geranylgeranyl)glycerol 1-phosphate + 8 NADH-P-OR-NOP  (cytosol)
Subsystem: archaetidylserine and archaetidylethanolamine biosynthesis